filtered-Reactions.tbl (DriesClose/Validation-PaRMMoSaHN): PWY-8184
Organism: an organism or community that the file does not name
3 reactions and 1 gene.

1. L-Leucine:2-oxoglutarate aminotransferase (rxn00806_c0), EC 2.6.1.42
   2-Oxoglutarate + L-Leucine <=> L-Glutamate + 4MOP  (cytosol)
   Genes: KMAKEL_03075

2. L-Valine:2-oxoglutarate aminotransferase (rxn00903_c0), EC 2.6.1.42
   2-Oxoglutarate + L-Valine <=> L-Glutamate + 3-Methyl-2-oxobutanoate  (cytosol)
   Genes: KMAKEL_03075

3. L-Isoleucine:2-oxoglutarate aminotransferase (rxn01575_c0), EC 2.6.1.42
   2-Oxoglutarate + L-Isoleucine <=> L-Glutamate + 3MOP  (cytosol)
   Genes: KMAKEL_03075